983706.0 (lanl/friendlyNets): Histidine metabolism
Organism: Bifidobacterium reuteri
10 reactions and 12 genes.
The model file names no subsystems; reactions are grouped by the subsystem or pathway that their identifiers have in BiGG, VMH, KEGG or MetaCyc, so a group may be only a fragment of its pathway.

1. 5-Amino-2-oxopentanoate:2-oxoglutarate aminotransferase, EC 2.6.1.9
   L-histidinol-phosphate + 2-Oxoglutarate <-> imidazole acetol-phosphate + L-Glutamate  (cytosol)
   Genes: (WP_150335019.1 or WP_150335506.1) and WP_150335782.1

2. 1-(5-phospho-D-ribosyl)-ATP:diphosphate phospho-alpha-D-ribosyl-transferase, EC 2.4.2.17
   ATP + PRPP -> Phosphoribosyl-ATP + PPi + H+  (cytosol)
   Genes: WP_140462730.1

3. Phosphoribosyl-ATP pyrophosphohydrolase, EC 3.6.1.31
   H2O + Phosphoribosyl-ATP -> PPi + 2 H+ + Phosphoribosyl-AMP  (cytosol)
   Genes: WP_094668428.1

4. 1-(5-phospho-D-ribosyl)-AMP 1,6-hydrolase, EC 3.5.4.19
   Phosphoribosyl-AMP + H2O <-> phosphoribosylformiminoaicar-phosphate  (cytosol)
   Genes: WP_150335234.1

5. N-(5'-Phospho-D-ribosylformimino)-5-amino-1- (5''-phospho-D-ribosyl)-4-imidazolecarboxamide ketol-isomerase, EC 5.3.1.16
   H+ + phosphoribosylformiminoaicar-phosphate <-> phosphoribulosylformimino-AICAR-phosphate  (cytosol)
   Genes: WP_150335786.1

6. Imidazole-glycerol-3-phosphate synthase, EC 2.4.2.-, 4.1.3.-, 4.3.2.10
   L-Glutamine + phosphoribulosylformimino-AICAR-phosphate -> D-erythro-imidazol-glycerol-phosphate + L-Glutamate + 2 H+ + AICAR  (cytosol)
   Genes: WP_150335233.1 or WP_150335785.1

7. D-erythro-1-(Imidazol-4-yl)glycerol 3-phosphate hydro-lyase, EC 4.2.1.19
   D-erythro-imidazol-glycerol-phosphate -> H2O + imidazole acetol-phosphate  (cytosol)
   Genes: WP_150335783.1

8. L-Histidinol:NAD+ oxidoreductase, EC 1.1.1.23
   L-Histidinol + NAD <-> L-Histidinal + NADH + H+  (cytosol)
   Genes: WP_190973833.1

9. L-Histidinal:NAD+ oxidoreductase, EC 1.1.1.23
   H2O + NAD + L-Histidinal -> L-Histidine + NADH + 2 H+  (cytosol)
   Genes: WP_190973833.1

10. Imidazole acetaldehyde:NAD+ oxidoreductase, EC 1.2.1.3
   Imidazole acetaldehyde + H2O + NAD -> 4-Imidazoleacetate + NADH + 2 H+  (cytosol)
   Genes: WP_150335564.1